One subsystem of 2702.172 (emmamglass/bacterialvaginosis_interactions), a genome-scale metabolic model of Gardnerella vaginalis: 3 reactions and 3 genes.
The model file names no subsystems; reactions are grouped by the subsystem or pathway that their identifiers have in BiGG, VMH, KEGG or MetaCyc, so a group may be only a fragment of its pathway.
The model names genes by KEGG entries, such as gvg:HMPREF0421_20841. These are probably homologs, not this organism's own genes.

1. cis-3-Chloro-2-propene-1-ol:NAD+ oxidoreductase, EC 1.1.1.1
   cis-3-Chloro-2-propene-1-ol + NAD <=> cis-3-Chloroallyl aldehyde + NADH + H+  (cytosol)
   Genes: gvg:HMPREF0421_20841 or gvh:HMPREF9231_0240

2. Reduced Ferredoxin:Acetylene Oxidoreductase (Atp-Hydrolysing), EC 1.18.6.1
   Ethyne + H2O + ATP + H+ + Reducedferredoxin <=> Ethylene + ADP + Phosphate + Oxidizedferredoxin  (cytosol)
   Genes: cyp:PCC8801_1785

3. rxn04782, EC 4.1.1.-
   3-Oxopropanoate + H+ <=> CO2 + Acetaldehyde  (cytosol)

Genes: gvg:HMPREF0421_20841, gvh:HMPREF9231_0240, cyp:PCC8801_1785

Subsystem: Chloroalkane and chloroalkene degradation